One subsystem of JB_bin_5_pep (JianfengLiu1/Biohydrogen_GEMs_iMeta), a genome-scale metabolic model of an organism or community that the file does not name: 4 reactions and 3 genes.
The model file names no subsystems; reactions are grouped by the subsystem or pathway that their identifiers have in BiGG, VMH, KEGG or MetaCyc, so a group may be only a fragment of its pathway.

1. Fatty acid biosynthesis (n-C14:1)
   Dodecanoyl-ACP (n-C12:0ACP) + 2 H+ + Malonyl-[acyl-carrier protein] + NADPH => Acyl carrier protein + CO2 + H2O + NADP+ + Cis-tetradec-7-enoyl-[acyl-carrier protein] (n-C14:1)  (cytosol)
   Genes: JB_bin_5_GM000396 or (JB_bin_5_GM000396 and JB_bin_5_GM001107)

2. B-ketoacyl synthetase (octadecanoate), EC 2.3.1.41
   Acetyl-CoA + 23 H+ + 8 Malonyl CoA + 16 NADPH => 8 CO2 + 9 CoA + 7 H2O + 16 NADP+ + Octadecanoate (n-C18:0)  (cytosol)
   Genes: JB_bin_5_GM000312 and JB_bin_5_GM000396 and JB_bin_5_GM001107

3. B-ketoacyl synthetase (n-C18:1)
   Acetyl-CoA + 22 H+ + 8 Malonyl CoA + 15 NADPH => 8 CO2 + 9 CoA + 7 H2O + 15 NADP+ + Octadecenoate (n-C18:1)  (cytosol)
   Genes: JB_bin_5_GM000312 and JB_bin_5_GM000396 and JB_bin_5_GM001107

4. B-ketoacyl synthetase (n-C16:1)
   Acetyl-CoA + 19 H+ + 7 Malonyl CoA + 13 NADPH => 7 CO2 + 8 CoA + 6 H2O + Hexadecenoate (n-C16:1) + 13 NADP+  (cytosol)
   Genes: JB_bin_5_GM000312 and JB_bin_5_GM000396 and JB_bin_5_GM001107

Genes: JB_bin_5_GM000396, JB_bin_5_GM001107, JB_bin_5_GM000312

Subsystem: Fatty acid synthesis